One subsystem of AGORA 1.03 Exiguobacterium aurantiacum DSM 6208, a genome-scale metabolic model of Exiguobacterium aurantiacum DSM 6208: 9 reactions and 1 gene.

- ATP + Cobinamide + H+ <-> Adenosyl cobinamide + triphosphate(5-) in the cytosol. Cobinamide adenyltransferase (EC 2.5.1.17), encoded by unknown gene.
- Adenosyl cobinamide + GTP -> Adenosyl cobinamide phosphate + GDP + H+ in the cytosol. Adenosyl cobinamide kinase (GTP), encoded by unknown gene.
- Adenosyl cobinamide phosphate + GTP + H+ -> Adenosine-GDP-cobinamide + Diphosphate in the cytosol. Adenosyl cobinamide phosphate guanyltransferase (EC 2.7.7.62), encoded by unknown gene.
- Adenosine-GDP-cobinamide + N1-(alpha-D-ribosyl)-5,6-dimethylbenzimidazole -> Adenosylcobalamin + GMP + H+ in the cytosol. Adenosylcobalamin 5-phosphate synthase (EC 2.7.8.26), encoded by unknown gene.
- cobalt-precorrin 5 + H2O -> acetaldehyde + Cobalt-precorrin-5b + H+ in the cytosol. Precorrin-5 C1-methyltransferase, step 1, encoded by g.241173.CDS.110.
- N1-(5-Phospho-alpha-D-ribosyl)-5,6-dimethylbenzimidazole + H2O -> phosphate + N1-(alpha-D-ribosyl)-5,6-dimethylbenzimidazole in the cytosol. alpha-ribazole 5-phosphate phosphatase (EC 3.1.3.73), encoded by unknown gene.
- 2 S-Adenosyl-L-methionine + Uroporphyrinogen III -> 2 S-Adenosyl-L-homocysteine + dihydrosirohydrochlorin + H+ in the cytosol. uroporphyrinogen methyltransferase (EC 2.1.1.107), encoded by unknown gene.
- dihydrosirohydrochlorin + NAD+ -> H+ + NADH + sirohydrochlorin in the cytosol. sirohydrochlorin dehydrogenase (NAD) (EC 1.3.1.76), encoded by unknown gene.
- Fe2+ + sirohydrochlorin -> 3 H+ + Siroheme in the cytosol. sirohydrochlorin ferrochelatase (EC 4.99.1.4), encoded by unknown gene.

Subsystem: Vitamin B12 metabolism